Organism: Rattus norvegicus
Category: Metabolic
Propagated by homology from PW024312

## Summary
A triglyceride (TG, triacylglycerol, TAG, or triacylglyceride) is an ester derived from glycerol and three fatty acids. Triglycerides are the main constituents of body fat in humans and other animals, as well as vegetable fat. They are also present in the blood to enable the bidirectional transference of adipose fat and blood glucose from the liver, and are a major component of human skin oils. (Wikipedia) De novo biosynthesis of triglycerides is also known as the phosphatidic acid pathway, and it is mainly associated with the liver and adipose tissue. All membrane-localized enzymes are coloured dark green in the image. First, dihydroxyacetone phosphate (or glycerone phosphate) from glycolysis is used by the cytosolic enzyme glycerol-3-phosphate dehydrogenase [NAD(+)] to synthesize sn-glycerol 3-phosphate. Second, the mitochondrial outer membrane enzyme glycerol-3-phosphate acyltransferase esterifies an acyl-group to the sn-1 position of sn-glycerol 3-phosphate to form 1-acyl-sn-glycerol 3-phosphate (lysophosphatidic acid or LPA). The next three steps are localized to the endoplasmic reticulum membrane. The enzyme 1-acyl-sn-glycerol-3-phosphate acyltransferase converts LPA into phosphatidic acid (1,2-diacyl-sn-glycerol 3-phosphate) by esterifying an acyl-group to the sn-2 position of the glycerol backbone. Next, magnesium-dependent phosphatidate phosphatase catalyzes the conversion of phosphatidic acid into diacylglycerol. Last, the enzyme diacylglycerol O-acyltransferase synthesizes triacylglycerol from diacylglycerol and a fatty acyl-CoA.

## Reactions among these elements
1. PA(22:1(13Z)/16:0) + Water => DG(22:1(13Z)/16:0/0:0) + Phosphate; catalyst: Phosphatidate phosphatase
2. DG(22:1(13Z)/16:0/0:0) + Eicosatetraenoyl-CoA => TG(22:1(13Z)/16:0/20:4(8Z,11Z,14Z,17Z)) + Coenzyme A; catalyst: Diacylglycerol O-acyltransferase
3. Dihydroxyacetone phosphate + NADH => Glycerol 3-phosphate + NAD; catalyst: Glycerol-3-phosphate dehydrogenase [NAD(+)], cytoplasmic
4. Erucoyl-CoA + Glycerol 3-phosphate => Coenzyme A + LysoPA(22:1(13Z)/0:0); catalyst: Glycerol-3-phosphate acyltransferase (Gpat2)

## Proteins
Glycerol-3-phosphate dehydrogenase [NAD(+)], cytoplasmic (Gpd1, Q5I0F4)

## Metabolites
Coenzyme A; DG(22:1(13Z)/16:0/0:0); Dihydroxyacetone phosphate; Eicosatetraenoyl-CoA; Erucoyl-CoA; Glycerol 3-phosphate; Hydrogen Ion; LysoPA(22:1(13Z)/0:0); NAD; NADH; PA(22:1(13Z)/16:0); Phosphate; TG(22:1(13Z)/16:0/20:4(8Z,11Z,14Z,17Z)); Water

Pathway: De Novo Triacylglycerol Biosynthesis TG(22:1(13Z)/16:0/20:4(8Z,11Z,14Z,17Z)) (PW173930)